Cardiolipin Biosynthesis CL(a-13:0/i-12:0/a-15:0/a-13:0)[rac] (SMP0430346)

Organism: Mus musculus
Category: Metabolite Pathway / Metabolic

Reactions among these elements:
1. Dihydroxyacetone phosphate + NADH => Glycerol 3-phosphate + NAD; catalysed by Glycerol-3-phosphate dehydrogenase [NAD(+)], cytoplasmic (Gpd1)
2. Anteisotridecanoyl-CoA + Glycerol 3-phosphate => Coenzyme A + LysoPA(a-13:0/0:0); catalysed by Glycerol-3-phosphate acyltransferase
3. LysoPA(a-13:0/0:0) + Isododecanoyl-CoA => PA(a-13:0/i-12:0) + Coenzyme A; catalysed by 1-Acyl-sn-glycerol-3-phosphate acyltransferase epsilon
4. Cytidine triphosphate + PA(a-13:0/i-12:0) => Pyrophosphate + CDP-DG(a-13:0/i-12:0); catalysed by Phosphatidate cytidylyltransferase 2
5. CDP-DG(a-13:0/i-12:0) + Glycerol 3-phosphate => PGP(a-13:0/i-12:0) + Cytidine monophosphate; catalysed by CDP-diacylglycerol--glycerol-3-phosphate 3-phosphatidyltransferase, mitochondrial

Proteins:
Glycerol-3-phosphate dehydrogenase [NAD(+)], cytoplasmic (Gpd1, P13707); 1-Acyl-sn-glycerol-3-phosphate acyltransferase epsilon (Agpat5, Q9D1E8); Phosphatidate cytidylyltransferase 2 (Cds2, Q99L43); CDP-diacylglycerol--glycerol-3-phosphate 3-phosphatidyltransferase, mitochondrial (Pgs1, Q8BHF7); Phosphatidylglycerophosphatase and protein-tyrosine phosphatase 1 (Ptpmt1, Q66GT5)

Metabolites:
Anteisotridecanoyl-CoA; CDP-DG(a-13:0/i-12:0); CDP-DG(a-15:0/a-13:0); Cytidine monophosphate; Cytidine triphosphate; Dihydroxyacetone phosphate; Glycerol 3-phosphate; Isododecanoyl-CoA; LysoPA(a-13:0/0:0); NAD; NADH; PA(a-13:0/i-12:0); PG(16:0/16:0); PGP(a-13:0/i-12:0)

Summary:
Cardiolipin (CL) is an important component of the inner mitochondrial membrane where it constitutes about 20% of the total lipid composition. It is essential for the optimal function of numerous enzymes that are involved in mitochondrial energy metabolism (Wikipedia). Cardiolipin biosynthesis occurs mainly in the mitochondria, but there also exists an alternative synthesis route for CDP-diacylglycerol that takes place in the endoplasmic reticulum. This second route may supplement this pathway. All membrane-localized enzymes are coloured dark green in the image. First, dihydroxyacetone phosphate (or glycerone phosphate) from glycolysis is used by the cytosolic enzyme glycerol-3-phosphate dehydrogenase [NAD(+)] to synthesize sn-glycerol 3-phosphate. Second, the mitochondrial outer membrane enzyme glycerol-3-phosphate acyltransferase esterifies an acyl-group to the sn-1 position of sn-glycerol 3-phosphate to form 1-acyl-sn-glycerol 3-phosphate (lysophosphatidic acid or LPA). Third, the enzyme 1-acyl-sn-glycerol-3-phosphate acyltransferase converts LPA into phosphatidic acid (PA or 1,2-diacyl-sn-glycerol 3-phosphate) by esterifying an acyl-group to the sn-2 position of the glycerol backbone. PA is then transferred to the inner mitochondrial membrane to continue cardiolipin synthesis. Fourth, magnesium-dependent phosphatidate cytidylyltransferase catalyzes the conversion of PA into CDP-diacylglycerol. Fifth, CDP-diacylglycerol--glycerol-3-phosphate 3-phosphatidyltransferase synthesizes phosphatidylglycerophosphate (PGP). Sixth, phosphatidylglycerophosphatase and protein-tyrosine phosphatase dephosphorylates PGP to form phosphatidylglycerol (PG). Last, cardiolipin synthase catalyzes the synthesis of cardiolipin by transferring a phosphatidyl group from a second CDP-diacylglycerol to PG. It requires a divalent metal cation cofactor.

References:
PMID 3027100, PMID 3755721, PMID 3015943, PMID 1721057, PMID 16682971, PMID 16141072